Cardiolipin Biosynthesis CL(22:5(7Z,10Z,13Z,16Z,19Z)/18:0/18:2(9Z,12Z)/16:1(9Z)) (SMP0695819)

Organism: Rattus norvegicus
Category: Metabolite Pathway / Metabolic
Propagated by homology from SMP0239118

Summary:
Cardiolipin (CL) is an important component of the inner mitochondrial membrane where it constitutes about 20% of the total lipid composition. It is essential for the optimal function of numerous enzymes that are involved in mitochondrial energy metabolism (Wikipedia). Cardiolipin biosynthesis occurs mainly in the mitochondria, but there also exists an alternative synthesis route for CDP-diacylglycerol that takes place in the endoplasmic reticulum. This second route may supplement this pathway. All membrane-localized enzymes are coloured dark green in the image. First, dihydroxyacetone phosphate (or glycerone phosphate) from glycolysis is used by the cytosolic enzyme glycerol-3-phosphate dehydrogenase [NAD(+)] to synthesize sn-glycerol 3-phosphate. Second, the mitochondrial outer membrane enzyme glycerol-3-phosphate acyltransferase esterifies an acyl-group to the sn-1 position of sn-glycerol 3-phosphate to form 1-acyl-sn-glycerol 3-phosphate (lysophosphatidic acid or LPA). Third, the enzyme 1-acyl-sn-glycerol-3-phosphate acyltransferase converts LPA into phosphatidic acid (PA or 1,2-diacyl-sn-glycerol 3-phosphate) by esterifying an acyl-group to the sn-2 position of the glycerol backbone. PA is then transferred to the inner mitochondrial membrane to continue cardiolipin synthesis. Fourth, magnesium-dependent phosphatidate cytidylyltransferase catalyzes the conversion of PA into CDP-diacylglycerol. Fifth, CDP-diacylglycerol--glycerol-3-phosphate 3-phosphatidyltransferase synthesizes phosphatidylglycerophosphate (PGP). Sixth, phosphatidylglycerophosphatase and protein-tyrosine phosphatase dephosphorylates PGP to form phosphatidylglycerol (PG). Last, cardiolipin synthase catalyzes the synthesis of cardiolipin by transferring a phosphatidyl group from a second CDP-diacylglycerol to PG. It requires a divalent metal cation cofactor.

References:
PMID 15057822, PMID 22673903, PMID 15489334, PMID 15632090